AGORA2 Streptococcus pneumoniae G54: Inositol phosphate metabolism
Organism: Streptococcus pneumoniae G54
3 reactions and 1 gene.

1. Myo-Inositol 1-Phosphatase (MI1PP), EC 3.1.3.25
   H2O + 1D-myo-inositol 1-phosphate(2-) => myo-inositol + phosphate  (cytosol)
   Genes: g.1878.peg.862

2. Myo-Inositol 3-Phosphatase (MI3PP), EC 3.1.3.25
   H2O + 1D-myo-inositol 3-phosphate(2-) => myo-inositol + phosphate  (cytosol)
   Genes: g.1878.peg.862

3. Myo-Inositol 4-Phosphatase (MI4PP), EC 3.1.3.25
   H2O + 1D-myo-inositol 4-phosphate(2-) => myo-inositol + phosphate  (cytosol)
   Genes: g.1878.peg.862